Lactobacillus johnsonii strain UMNLJ113 (Tjmoutinho/Lactobacillus): Pentose and glucuronate interconversions
Organism: Lactobacillus johnsonii
7 reactions and 7 genes.
The model file names no subsystems; reactions are grouped by the subsystem or pathway that their identifiers have in BiGG, VMH, KEGG or MetaCyc, so a group may be only a fragment of its pathway.

reaction | equation | compartment | EC | gene rule | PMID
D-xylose aldose-ketose-isomerase | Xylose <-> D-Lyxulose | cytosol | 5.3.1.5 | 33959_._348_._peg_._940 | -
UTP:alpha-D-glucose-1-phosphate uridylyltransferase | UTP + Glucose-1-phosphate <-> PPi + UDP-glucose | cytosol | 2.7.7.9 | 33959_._348_._peg_._1316 | -
rxn05122 | H2O + Digalacturonate <-> 2 D-Galacturonate | cytosol | 3.2.1.67 | 33959_._348_._peg_._1461 | -
L-ribulose-5-phosphate 3-epimerase | L-ribulose-5-phosphate <-> L-Xylulose 5-phosphate | cytosol | 5.-.-.-, 5.1.3.1, 5.1.3.22 | 33959_._348_._peg_._876 | -
L-Arabitol:NADP+ 1-oxidoreductase | NADP + L-Lyxitol <-> NADPH + H+ + L-Arabinose | cytosol | 1.1.1.21 | 33959_._348_._peg_._720 | -
L-Arabinose aldose-ketose-isomerase | L-Arabinose <-> L-Ribulose | cytosol | 5.3.1.4 | 33959_._348_._peg_._934 | -
L-xylulose 1-phosphate glycolaldehyde-lyase (glycerone-phosphate-forming) | L-Xylulose 1-phosphate <-> Glycerone-phosphate + Glycolaldehyde | cytosol | 4.1.2.19 | 33959_._348_._peg_._1331 | -

Genes: 33959_._348_._peg_._934, 33959_._348_._peg_._940, 33959_._348_._peg_._1316, 33959_._348_._peg_._1461, 33959_._348_._peg_._876, 33959_._348_._peg_._720, 33959_._348_._peg_._1331